Others in Escherichia coli KTE190
Subsystem of AGORA2 Escherichia coli KTE190, a genome-scale metabolic model of Escherichia coli KTE190, version 2.01. It holds 6 reactions and 8 genes.

1. Carnityl-CoA dehydratse (CRNCDH), EC 4.2.1.149
   L-Carnitinyl-CoA ⇌ crotonobetainyl-CoA + H2O  (cytosol)
   Genes: A13Q_RS21070 or WP_000004399.1
   MetaNetX MNXR20191

2. 2,3-dihydroxybenzoate adenylate synthase (DHBS), EC 2.7.7.58
   2,3-Dihydroxybenzoate + ATP + H+ → (2,3-Dihydroxybenzoyl)adenylate + Diphosphate  (cytosol)
   Genes: A13Q_RS18220
   MetaNetX MNXR1543

3. Protein arginine iminohydrolase (PARGIH)
   L-Arginyl-Protein + H2O + H+ ⇌ Ammonium + Protein L-citrulline  (cytosol)
   Genes: A13Q_RS18835

4. NADPH protein-disulfide oxidoreductase (PRODTHLOX)
   NADP+ + Protein dithiol ⇌ H+ + NADPH + Protein disulfide  (cytosol)
   Genes: A13Q_RS22625
   MetaNetX MNXR7442

5. triphosphoribosyl-dephospho-CoA synthase (TPRDPCOAS)
   ATP + Dephospho-CoA + H+ ⇌ Adenine + 2-(5-triphosphoribosyl)-3-dephospho-CoA  (cytosol)
   Genes: A13Q_RS08765 or WP_001295473.1

6. Peptide-methionine thioredoxin-disulfide S-oxidoreductase (TRDOXOX)
   H2O + Peptide-L-methionine + Oxidized thioredoxin ⇌ Peptide-L-methionine (R)-S-oxide + Reduced thioredoxin  (cytosol)
   Genes: A13Q_RS12365
   MetaNetX MNXR85179